One subsystem of KBase model GCF_000010605.1, a genome-scale metabolic model of Streptomyces griseus subsp. griseus NBRC 13350: 17 reactions and 24 genes.
The model file names no subsystems; reactions are grouped by the subsystem or pathway that their identifiers have in BiGG, VMH, KEGG or MetaCyc, so a group may be only a fragment of its pathway.

1. Acetyl-CoA:L-homoserine O-acetyltransferase, EC 2.3.1.31
   Acetyl-CoA + L-Homoserine → CoA + O-Acetyl-L-homoserine  (cytosol)
   Genes: SGR_RS33220
   KEGG R01776

2. O-acetyl-L-homoserine acetate-lyase (L-homocysteine forming)
   H2S2O3 + O-Acetyl-L-homoserine + trdrd → Acetate + H+ + Sulfite + Homocysteine + trdox  (cytosol)
   Genes: SGR_RS33225
   KEGG R02026

3. S-Adenosyl-L-methionine:L-homocysteine S-methyltransferase, EC 2.1.1.10
   S-Adenosyl-L-methionine + Homocysteine → S-Adenosyl-homocysteine + L-Methionine + H+  (cytosol)
   Genes: SGR_RS07710
   KEGG R00650

4. S-Adenosyl-L-homocysteine hydrolase, EC 3.3.1.1
   H2O + S-Adenosyl-homocysteine ⇌ Homocysteine + Adenosine  (cytosol)
   Genes: SGR_RS11455 and SGR_RS22425
   KEGG R00192

5. 5-Methyltetrahydropteroyltri-L-glutamate:L-homocysteine S-methyltransferase, EC 2.1.1.14
   Homocysteine + 5-Methyltetrahydropteroyltri-L-glutamate ⇌ L-Methionine + Tetrahydropteroyltri-L-glutamate  (cytosol)
   Genes: SGR_RS25065 and SGR_RS05910
   KEGG R04405

6. ATP:L-methionine S-adenosyltransferase, EC 2.5.1.6
   H2O + ATP + L-Methionine → Phosphate + PPi + S-Adenosyl-L-methionine + H+  (cytosol)
   Genes: SGR_RS30260
   KEGG R00177

7. S-adenosyl-L-methionine carboxy-lyase [(5-deoxy-5-adenosyl)(3-aminopropyl)methylsulfonium-forming], EC 4.1.1.50
   S-Adenosyl-L-methionine + H+ → CO2 + S-Adenosylmethioninamine  (cytosol)
   KEGG R00178

8. S-Adenosylmethioninamine:putrescine 3-aminopropyltransferase, EC 2.5.1.16
   Putrescine + S-Adenosylmethioninamine → H+ + 5-Methylthioadenosine + Spermidine  (cytosol)
   Genes: SGR_RS16945 and SGR_RS31185
   KEGG R01920

9. S-methyl-5'-thioadenosine:phosphate S-methyl-5-thio-alpha-D-ribosyl-transferase, EC 2.4.2.28
   Phosphate + 5-Methylthioadenosine ⇌ Adenine + methylthioribose-1-phosphate  (cytosol)
   Genes: SGR_RS21310
   KEGG R01402

10. 5-Methylthio-5-deoxy-D-ribose-1-phosphate ketol-isomerase, EC 5.3.1.23
   methylthioribose-1-phosphate ⇌ methylthioribulose-1-phosphate  (cytosol)
   Genes: SGR_RS22485
   KEGG R04420

11. L-methionine:oxidized-thioredoxin S-oxidoreductase, EC 1.8.4.13, 1.8.4.14
   H2O + L-Methionine + trdox ⇌ L-Methionine S-oxide + trdrd  (cytosol)
   Genes: SGR_RS12735
   KEGG R02025

12. 2-keto-4-methylthiobutyrate transamination, EC 2.6.1.5, 2.6.1.57
   L-Glutamate + 4-methylthio 2-oxobutyrate ⇌ 2-Oxoglutarate + L-Methionine  (cytosol)
   Genes: SGR_RS16960
   KEGG R07396

13. 5-Methyltetrahydrofolate:L-homocysteine S-methyltransferase, EC 2.1.1.13
   Homocysteine + 5-Methyltetrahydrofolate ⇌ L-Methionine + Tetrahydrofolate  (cytosol)
   Genes: SGR_RS34065 and SGR_RS29175
   KEGG R00946

14. O-acetyl-L-homoserine:hydrogen sulfide S-(3-amino-3-carboxypropyl)transferase, EC 2.5.1.49, 4.2.99.10
   H2S + O-Acetyl-L-homoserine → Acetate + Homocysteine  (cytosol)
   Genes: SGR_RS33225
   KEGG R01287

15. O3-acetyl-L-serine:hydrogen-sulfide 2-amino-2-carboxyethyltransferase, EC 2.5.1.47, 2.5.1.65
   H2S + O-Acetyl-L-serine → Acetate + L-Cysteine  (cytosol)
   Genes: (SGR_RS16045 and SGR_RS34995 and SGR_RS23035 and SGR_RS31145 and SGR_RS12780) or SGR_RS32710
   KEGG R00897

16. L-Cysteine hydrogen-sulfide-lyase (deaminating; pyruvate-forming), EC 4.1.99.1, 4.4.1.1, 4.4.1.28
   H2O + L-Cysteine → NH3 + Pyruvate + H+ + H2S  (cytosol)
   Genes: SGR_RS18125 and SGR_RS12715
   KEGG R00782

17. O4-succinyl-L-homoserine:hydrogen sulfide S-(3-amino-3-carboxypropyl)transferase, EC 2.5.1.-, 2.5.1.48
   H2S + O-Succinyl-L-homoserine → Succinate + Homocysteine  (cytosol)
   Genes: SGR_RS33225
   KEGG R01288

Genes: SGR_RS07710, SGR_RS16045, SGR_RS34995, SGR_RS23035, SGR_RS31145, SGR_RS12780, SGR_RS32710, SGR_RS22485, SGR_RS21310, SGR_RS33225, SGR_RS25065, SGR_RS05910, SGR_RS18125, SGR_RS12715, SGR_RS30260, SGR_RS12735, SGR_RS33220, SGR_RS16960, SGR_RS34065, SGR_RS29175, SGR_RS16945, SGR_RS31185, SGR_RS11455, SGR_RS22425

Subsystem: Cysteine and methionine metabolism